universe_grampos (cdanielmachado/carveme): TCA cycle
Organism: an organism or community that the file does not name
7 reactions.
The model file names no subsystems; reactions are grouped by the subsystem or pathway that their identifiers have in BiGG, VMH, KEGG or MetaCyc, so a group may be only a fragment of its pathway.

reaction | equation | compartment | EC | gene rule | PMID
AKO | 2-Oxoglutarate + FAD + H2O => CO2 + FADH2 + Succinate | cytosol | - | - | -
OOR3r: 2-oxoglutarate synthase (rev) | 2-Oxoglutarate + CoA + Oxidized ferredoxin => H+ + CO2 + Reduced ferredoxin + Succinyl-CoA | cytosol | 1.2.7.3 | - | -
PC: Pyruvate carboxylase | ATP + Bicarbonate + Pyruvate => ADP + H+ + Oxaloacetate + Phosphate | cytosol | 6.4.1.1 | - | -
PDHcr: Pyruvate dehydrogenase (dihydrolipoamide dehydrogenase) reversible | Dihydrolipoamide + NAD+ => H+ + Lipoamide + NADH | cytosol | 1.8.1.4 | - | -
AKGDa: Oxoglutarate dehydrogenase (lipoamide) | 2-Oxoglutarate + H+ + Lipoamide <=> CO2 + S Succinyldihydrolipoamide | cytosol | 1.2.4.2 | - | -
FRD5 | Fumarate + Menaquinol 6 => Menaquinone 6 + Succinate | cytosol | 1.3.99.1 | - | -
MDH4 | L-Malate + Menaquinone 6 => Menaquinol 6 + Oxaloacetate | cytosol | 1.1.99.16 | - | -